272947.5 (emmamglass/PATHGENN): Porphyrin and chlorophyll metabolism
Organism: Rickettsia prowazekii str. Madrid E
16 reactions and 15 genes.
The model file names no subsystems; reactions are grouped by the subsystem or pathway that their identifiers have in BiGG, VMH, KEGG or MetaCyc, so a group may be only a fragment of its pathway.
The model names genes by KEGG entries, such as ncn:BZZ01_15460. These are probably homologs, not this organism's own genes.

1. (S)-4-Amino-5-oxopentanoate 4,5-aminomutase (rxn38136_c), EC 5.4.3.8
   L-Glutamate1-semialdehyde <-> 5-Aminolevulinate  (cytosol)
   Genes: ncn:BZZ01_15460 or nah:F5544_08375

2. 5-Aminolevulinate hydro-lyase(adding 5-aminolevulinate and (rxn28081_c), EC 4.2.1.24
   2 5-Aminolevulinate -> 2 H2O + H+ + Porphobilinogen  (cytosol)
   Genes: rpr:RP539

3. (4-[2-carboxyethyl]-3-[carboxymethyl]pyrrol-2-yl)methyltransferase (hydrolysing) (rxn30743_c), EC 2.5.1.61, 4.3.1.8
   4 Porphobilinogen + H2O -> Hydroxymethylbilane + 4 NH3  (cytosol)
   Genes: rpr:RP466

4. Hydroxymethylbilane hydro-lyase(cyclizing) (rxn31104_c), EC 4.2.1.75
   Hydroxymethylbilane <-> UroporphyrinogenIII + H2O  (cytosol)
   Genes: cbj:H04402_00992

5. Uroporphyrinogen Methyltransferase (rxn35413_c), EC 2.1.1.107
   2 S-Adenosyl-L-methionine + UroporphyrinogenIII <-> 2 S-Adenosyl-homocysteine + Precorrin 2 + H+  (cytosol)
   Genes: cbj:H04402_00992

6. Precorrin 5 <=> Precorrin 6X (rxn03534_c), EC 2.1.1.152
   Precorrin 5 + H2O + S-Adenosyl-L-methionine <-> Precorrin 6A + S-Adenosyl-homocysteine + Acetate + 2 H+  (cytosol)
   Genes: mbry:B1812_16085

7. Uroporphyrinogen Iii Decarboxylase (rxn27432_c), EC 4.1.1.37
   4 H+ + UroporphyrinogenIII -> 4 CO2 + CoproporphyrinogenIII  (cytosol)
   Genes: rpr:RP885

8. Coproporphyrinogen-Iii:S-Adenosyl-L-Methionine Oxidoreductase(Decarboxylating) (rxn32318_c), EC 1.3.98.3, 1.3.99.22
   CoproporphyrinogenIII + 2 S-Adenosyl-L-methionine <-> ProtoporphyrinogenIX + 2 5'-Deoxyadenosine + 2 CO2 + 2 L-Methionine  (cytosol)
   Genes: aoe:Clos_1230

9. Coproporphyrinogen Iii Oxidase (rxn25989_c), EC 1.3.3.3
   O2 + 2 H+ + CoproporphyrinogenIII -> 2 H2O + 2 CO2 + ProtoporphyrinogenIX  (cytosol)
   Genes: rpr:RP882

10. FCLT (rxn30378_c), EC 4.99.1.1
   Protoporphyrin + Fe2+ <-> Heme + 2 H+  (cytosol)
   Genes: rpl:H375_6310

11. Heme O Biosynthesis (rxn38143_c), EC 2.5.1.-
   H2O + Heme + Farnesyldiphosphate <-> hemeO + PPi + H+  (cytosol)
   Genes: rpr:RP346

12. Ferroxidase, Iron Ii:Oxygen Oxidoreductase (rxn31826_c), EC 1.16.3.1
   O2 + 4 H+ + 4 Fe2+ <-> 4 fe3 + 2 H2O  (cytosol)
   Genes: magq:MGMAQ_2172

13. CobT (rxn38087_c), EC 2.4.2.21
   Dimethylbenzimidazole + Nicotinate ribonucleotide <-> Niacin + H+ + alpha-Ribazole 5'-phosphate  (cytosol)
   Genes: bpl:BURPS1106A_1037

14. alpha-ribazole 5-phosphate phosphatase (rxn03150_c), EC 3.1.3.73
   alpha-Ribazole 5'-phosphate + H2O -> alpha-Ribazole + Phosphate  (cytosol)
   Genes: kre:GWK63_00375

15. Anaerobic Cobalt Chelatase (rxn37661_c), EC 4.99.1.3
   Co2+ + Sirohydrochlorin <-> Cobalt-precorrin 2 + 2 H+  (cytosol)
   Genes: kal:KALB_1452

16. RXN-10642 (rxn35415_c), EC 4.1.1.37
   UroporphyrinogenI + 4 H+ -> CoproporphyrinogenI + 4 CO2  (cytosol)
   Genes: rpr:RP885

Genes: ncn:BZZ01_15460, nah:F5544_08375, rpr:RP466, rpl:H375_6310, cbj:H04402_00992, kre:GWK63_00375, magq:MGMAQ_2172, aoe:Clos_1230, bpl:BURPS1106A_1037, rpr:RP882, kal:KALB_1452, rpr:RP885, rpr:RP346, rpr:RP539, mbry:B1812_16085